Reactions with no subsystem in Enterococcus faecalis SF21520
Subsystem of AGORA2 Enterococcus faecalis SF21520, a genome-scale metabolic model of Enterococcus faecalis SF21520, version 2.01. It holds 11 reactions and 10 genes.

reaction | equation | compartment | EC | gene rule | PMID
ATPS4: ATP synthase (four protons for one ATP) | ADP [cytosol] + 4 H+ [extracellular space] + phosphate [cytosol] → ATP [cytosol] + H2O [cytosol] + 3 H+ [cytosol] | several | 3.6.3.14 | unknown gene and WQ3_RS16110 and unknown gene and WQ3_RS16105 and unknown gene and WQ3_RS16115 and unknown gene and WQ3_RS16095 and WQ3_RS16100 | -
CYTBD: cytochrome oxidase bd (ubiquinol-8: 2 protons) | 2 H+ [cytosol] + 0.5 O2 [cytosol] + Ubiquinol-8 [cytosol] → H2O [cytosol] + 2 H+ [extracellular space] + Ubiquinone-8 [cytosol] | several | 1.10.3.14 | 1169313.3.1930.peg or 1169313.3.1931.peg | -
FRDO: frdo | Reduced ferredoxin + NADP+ → Oxidized ferredoxin + H+ + NADPH | cytosol | 1.18.1.2 | - | -
HYD1: hydrogenase (ubiquinone-8: 2 protons) | Hydrogen [cytosol] + 2 H+ [cytosol] + Ubiquinone-8 [cytosol] → 2 H+ [extracellular space] + Ubiquinol-8 [cytosol] | several | 1.12.99.6 | unknown genes and WQ3_RS14200 and unknown genes | -
NADH5: NADH dehydrogenase (ubiquinone-8 ) | H+ + NADH + Ubiquinone-8 → NAD+ + Ubiquinol-8 | cytosol | 1.6.5.3 | WQ3_RS06590 or WQ3_RS14170 | -
CYTBD2: cytochrome oxidase bd (menaquinol-8: 2 protons) | 2 H+ [cytosol] + Menaquinol 8 [cytosol] + 0.5 O2 [cytosol] → H2O [cytosol] + 2 H+ [extracellular space] + Menaquinone 8 [cytosol] | several | 1.10.3.12 | 1169313.3.1930.peg or 1169313.3.1931.peg | -
NADH10: NADH dehydrogenase (menaquinone-8 & 0 protons) | H+ + Menaquinone 8 + NADH → Menaquinol 8 + NAD+ | cytosol | 1.6.5.3 | WQ3_RS06590 or WQ3_RS14170 | -
TMAOR1: Trimethylamine N-oxide reductase (menaquinol 8) | H+ + Menaquinol 8 + Trimethylamine N-oxide → H2O + Menaquinone 8 + trimethylamine | cytosol | 1.6.6.9 | - | -
bio1 | 0.0079397 10-Formyltetrahydrofolate + 0.0079397 2-Demethylmenaquinone 8 + 0.0079397 5-Methyltetrahydrofolate + 0.0079397 acyl carrier protein + 0.0018061 Peptidoglycan polymer (n subunits) + 0.0079397 Adenosylcobalamin + 0.0018061 Anteisoheptadecanoyllipoteichoic acid (n=24), linked, unsubstituted + 0.0018061 Anteisoheptadecanoyllipoteichoic acid (n=24), linked, N-acetyl-D-glucosamine + 0.0018061 Anteisoheptadecanoyllipoteichoic acid (n=24), linked, D-alanine substituted + 0.0018061 Anteisoheptadecanoyllipoteichoic acid (n=24), linked, glucose substituted + 0.26756 L-alanine + 0.0079397 S-Adenosyl-L-methionine + 0.1934 L-arginine + 0.14833 L-asparagine + 0.14833 L-aspartate + 41.2914 ATP + 0.0079397 calcium(2+) + 0.0079397 Chloride + 0.0085871 cardiolipin (tetraoctadecanoyl, n-C18:0) + 0.0085871 cardiolipin (14-methyl-hexadecanoyl, anteiso-C17) + 0.0085871 cardiolipin (15-methyl-hexadecanoyl, iso-C17) + 0.0079397 CoA + 0.0079397 Co2+ + 0.026124 CTP + 0.0079397 Cu2+ + 0.056954 L-cysteine + 0.016798 dATP + 0.010079 dCTP + 0.010079 dGTP + DNA replication + 0.016798 dTTP + 0.0079397 FAD + 0.0079397 Fe2+ + 0.0079397 Fe3+ + 0.261 L-glutamine + 0.261 L-glutamate + 0.40933 Glycine + 0.0018061 glycerol teichoic acid (n=45), linked, unsubstituted + 0.0018061 glycerol teichoic acid (n=45), linked, D-ala substituted + 0.0018061 glycerol teichoic acid (n=45), linked, glucose substituted + 0.0079397 Reduced glutathione + 0.042403 GTP + 41.257 H+ + 0.081948 L-histidine + 0.0018061 Isoheptadecanoyllipoteichoic acid (n=24), linked, unsubstituted + 0.0018061 Isoheptadecanoyllipoteichoic acid (n=24), linked, N-acetyl-D-glucosamine + 0.0018061 Isoheptadecanoyllipoteichoic acid (n=24), linked, D-alanine substituted + 0.0018061 Isoheptadecanoyllipoteichoic acid (n=24), linked, glucose substituted + 0.27043 L-isoleucine + 0.0079397 potassium + 0.34746 L-leucine + 0.3237 L-lysine + 0.1135 L-methionine + 0.0079397 magnesium + 0.0079397 Mn2+ + 0.0079397 Menaquinone 8 + 0.0079397 NAD+ + 0.0079397 NADP+ + 0.0085871 phosphatidylethanolamine (dioctadecanoyl, n-C18:0) + 0.0085871 Phosphatidylethanolamine (14-methyl-hexadecanoyl, anteiso-C17) + 0.0085871 Phosphatidylethanolamine (15-methyl-hexadecanoyl, iso-C17) + 0.0085871 Phosphatidylglycerol (dioctadecanoyl, n-C18:0) + 0.0085871 Phosphatidylglycerol (14-methyl-hexadecanoyl, anteiso-C17) + 0.0085871 Phosphatidylglycerol (15-methyl-hexadecanoyl, iso-C17) + 0.17619 L-phenylalanine + 0.0079397 Protoheme + 0.16103 L-proline + Protein biosynthesis + 0.0079397 Putrescine + 0.0079397 Pyridoxal 5-phosphate + 0.0079397 Ubiquinone-8 + 0.0079397 Riboflavin + RNA transcription + 0.21675 L-serine + 0.0079397 Siroheme + 0.0079397 sulfate + 0.0079397 Spermidine + 0.0018061 Stearoyllipoteichoic acid (n=24), linked, unsubstituted + 0.0018061 Stearoyllipoteichoic acid (n=24), linked, N-acetyl-D-glucosamine + 0.0018061 Stearoyllipoteichoic acid (n=24), linked, D-alanine substituted + 0.0018061 Stearoyllipoteichoic acid (n=24), linked, glucose substituted + 0.0018061 minor teichoic acid (acetylgalactosamine glucose phosphate, n=30) + 0.0079397 5,6,7,8-Tetrahydrofolate + 0.0079397 Thiamine diphosphate + 0.18684 L-threonine + 0.054496 L-tryptophan + 0.11104 L-tyrosine + 0.0018061 Undecaprenyl diphosphate + 0.028225 UTP + 0.30772 L-valine + 0.0079397 Zinc → 0.0072242 Peptidoglycan polymer (n-1 subunits) + 41.257 ADP + 0.0079397 apoprotein + Produced biomass + 0.0079397 Cobinamide + 0.0079397 5,6-Dimethylbenzimidazole + 45.354 H2O + 41.2491 phosphate + 0.1849 Diphosphate | cytosol | - | - | -
NADH9: NADH dehydrogenase (demethylmenaquinone-8 & 0 protons) | 2-Demethylmenaquinone 8 + H+ + NADH → 2-Demethylmenaquinol 8 + NAD+ | cytosol | 1.6.5.3 | WQ3_RS14170 or WQ3_RS06590 | -
TMAOR2: Trimethylamine N-oxide reductase (demethylmenaquinol 8) | 2-Demethylmenaquinol 8 + H+ + Trimethylamine N-oxide → 2-Demethylmenaquinone 8 + H2O + trimethylamine | cytosol | 1.6.6.9 | - | -